Glycerolipid and Glycerophospholipid Metabolism in Bacteria in an organism or community that the file does not name
Subsystem of iLca334_548 (Fxe/biomodels), a genome-scale metabolic model of an organism or community that the file does not name. It holds 67 reactions and 7 genes.

reaction | equation | compartment | EC | gene rule | PMID
rxn08294: diacylglycerol kinase (n-C12:0) | ATP + 1,2-Diacyl-sn-glycerol didodecanoyl ⇌ ADP + 1,2-didodecanoyl-sn-glycerol 3-phosphate | cytoplasm | 2.7.1.107 | peg1481 | -
rxn08306: CDP-diacylglycerol synthetase (n-C12:0) | CTP + 1,2-didodecanoyl-sn-glycerol 3-phosphate ⇌ PPi + CDP-1,2-didodecanoylglycerol | cytoplasm | 2.7.7.41 | peg1546 | -
rxn09108: Phosphatidylglycerol synthase (n-C12:0) | Glycerol-3-phosphate + CDP-1,2-didodecanoylglycerol ⇌ CMP + Phosphatidylglycerophosphate didodecanoyl | cytoplasm | 2.7.8.5 | peg881 | -
rxn08295: diacylglycerol kinase (n-C14:0) | ATP + 1,2-Diacyl-sn-glycerol ditetradecanoyl ⇌ ADP + 1,2-ditetradecanoyl-sn-glycerol 3-phosphate | cytoplasm | 2.7.1.107 | peg1481 | -
rxn08307: CDP-diacylglycerol synthetase (n-C14:0) | CTP + 1,2-ditetradecanoyl-sn-glycerol 3-phosphate ⇌ PPi + CDP-1,2-ditetradecanoylglycerol | cytoplasm | 2.7.7.41 | peg1546 | -
rxn09109: Phosphatidylglycerol synthase (n-C14:0) | Glycerol-3-phosphate + CDP-1,2-ditetradecanoylglycerol ⇌ CMP + Phosphatidylglycerophosphate ditetradecanoyl | cytoplasm | 2.7.8.5 | peg881 | -
rxn08296: diacylglycerol kinase (n-C14:1) | ATP + 1,2-Diacyl-sn-glycerol ditetradec-7-enoyl ⇌ ADP + 1,2-ditetradec-7-enoyl-sn-glycerol 3-phosphate | cytoplasm | 2.7.1.107 | peg1481 | -
rxn08308: CDP-diacylglycerol synthetase (n-C14:1) | CTP + 1,2-ditetradec-7-enoyl-sn-glycerol 3-phosphate ⇌ PPi + CDP-1,2-ditetradec-7-enoylglycerol | cytoplasm | 2.7.7.41 | peg1546 | -
rxn09110: Phosphatidylglycerol synthase (n-C14:1) | Glycerol-3-phosphate + CDP-1,2-ditetradec-7-enoylglycerol ⇌ CMP + Phosphatidylglycerophosphate ditetradec-7-enoyl | cytoplasm | 2.7.8.5 | peg881 | -
rxn08297: diacylglycerol kinase (n-C16:0) | ATP + 1,2-Diacyl-sn-glycerol dihexadecanoyl ⇌ ADP + 1,2-dihexadecanoyl-sn-glycerol 3-phosphate | cytoplasm | 2.7.1.107 | peg1481 | -
rxn08309: CDP-diacylglycerol synthetase (n-C16:0) | CTP + 1,2-dihexadecanoyl-sn-glycerol 3-phosphate ⇌ PPi + CDP-1,2-dihexadecanoylglycerol | cytoplasm | 2.7.7.41 | peg1546 | -
rxn09111: Phosphatidylglycerol synthase (n-C16:0) | Glycerol-3-phosphate + CDP-1,2-dihexadecanoylglycerol ⇌ CMP + Phosphatidylglycerophosphate dihexadecanoyl | cytoplasm | 2.7.8.5 | peg881 | -
rxn08298: diacylglycerol kinase (n-C16:1) | ATP + 1,2-Diacyl-sn-glycerol dihexadec-9-enoyl ⇌ ADP + 1,2-dihexadec-9-enoyl-sn-glycerol 3-phosphate | cytoplasm | 2.7.1.107 | peg1481 | -
rxn08310: CDP-diacylglycerol synthetase (n-C16:1) | CTP + 1,2-dihexadec-9-enoyl-sn-glycerol 3-phosphate ⇌ PPi + CDP-1,2-dihexadec-9-enoylglycerol | cytoplasm | 2.7.7.41 | peg1546 | -
rxn09112: Phosphatidylglycerol synthase (n-C16:1) | Glycerol-3-phosphate + CDP-1,2-dihexadec-9-enoylglycerol ⇌ CMP + Phosphatidylglycerophosphate dihexadec-9-enoyl | cytoplasm | 2.7.8.5 | peg881 | -
rxn08299: diacylglycerol kinase (n-C18:0) | ATP + 1,2-Diacyl-sn-glycerol dioctadecanoyl ⇌ ADP + 1,2-dioctadecanoyl-sn-glycerol 3-phosphate | cytoplasm | 2.7.1.107 | peg1481 | -
rxn08311: CDP-diacylglycerol synthetase (n-C18:0) | CTP + 1,2-dioctadecanoyl-sn-glycerol 3-phosphate ⇌ PPi + CDP-1,2-dioctadecanoylglycerol | cytoplasm | 2.7.7.41 | peg1546 | -
rxn09113: Phosphatidylglycerol synthase (n-C18:0) | Glycerol-3-phosphate + CDP-1,2-dioctadecanoylglycerol ⇌ CMP + Phosphatidylglycerophosphate dioctadecanoyl | cytoplasm | 2.7.8.5 | peg881 | -
rxn09106: phosphatidylglycerol phosphate phosphatase (n-C18:0) | H2O + Phosphatidylglycerophosphate dioctadecanoyl → Phosphate + H+ + Phosphatidylglycerol dioctadecanoyl | cytoplasm | 3.1.3.27 | - | -
rxn10336: stearoyl-cardiolipin synthase | 2 Phosphatidylglycerol dioctadecanoyl ⇌ Glycerol + Stearoylcardiolipin (B. subtilis) | cytoplasm | - | (peg1424) or (peg1220) | -
rxn10334: palmitoyl-cardiolipin synthase | 2 Phosphatidylglycerol dihexadecanoyl ⇌ Glycerol + Palmitoylcardiolipin (B. subtilis) | cytoplasm | - | (peg1424) or (peg1220) | -
rxn10335: myristoyl-cardiolipin synthase | 2 Phosphatidylglycerol ditetradecanoyl ⇌ Glycerol + Myristoylcardiolipin (B. subtilis) | cytoplasm | - | (peg1424) or (peg1220) | -
rxn10337: isoheptadecanoyl-cardiolipin synthase | 2 Diisoheptadecanoylphosphatidylglycerol ⇌ Glycerol + Isoheptadecanoylcardiolipin (B. subtilis) | cytoplasm | - | (peg1424) or (peg1220) | -
rxn10338: anteisoheptadecanoyl-cardiolipin synthase | 2 Dianteisoheptadecanoylphosphatidylglycerol ⇌ Glycerol + Anteisoheptadecanoylcardiolipin (B. subtilis) | cytoplasm | - | (peg1424) or (peg1220) | -
rxn10339: isotetradecanoyl-cardiolipin synthase | 2 Diisotetradecanoylphosphatidylglycerol ⇌ Glycerol + Isotetradecanoylcardiolipin (B. subtilis) | cytoplasm | - | (peg1424) or (peg1220) | -
rxn10340: isopentadecanoyl-cardiolipin synthase | 2 Diisopentadecanoylphosphatidylglycerol ⇌ Glycerol + Isopentadecanoylcardiolipin (B. subtilis) | cytoplasm | - | (peg1424) or (peg1220) | -
rxn10341: anteisopentadecanoyl-cardiolipin synthase | 2 Dianteisopentadecanoylphosphatidylglycerol ⇌ Glycerol + Anteisopentadecanoylcardiolipin (B. subtilis) | cytoplasm | - | (peg1424) or (peg1220) | -
rxn10342: isohexadecanoyl-cardiolipin synthase | 2 Diisohexadecanoylphosphatidylglycerol ⇌ Glycerol + Isohexadecanoylcardiolipin (B. subtilis) | cytoplasm | - | (peg1424) or (peg1220) | -
rxn08300: diacylglycerol kinase (n-C18:1) | ATP + 1,2-Diacyl-sn-glycerol dioctadec-11-enoyl ⇌ ADP + 1,2-dioctadec-11-enoyl-sn-glycerol 3-phosphate | cytoplasm | 2.7.1.107 | peg1481 | -
rxn08312: CDP-diacylglycerol synthetase (n-C18:1) | CTP + 1,2-dioctadec-11-enoyl-sn-glycerol 3-phosphate ⇌ PPi + CDP-1,2-dioctadec-11-enoylglycerol | cytoplasm | 2.7.7.41 | peg1546 | -
rxn09114: Phosphatidylglycerol synthase (n-C18:1) | Glycerol-3-phosphate + CDP-1,2-dioctadec-11-enoylglycerol ⇌ CMP + Phosphatidylglycerophosphate dioctadec-11-enoyl | cytoplasm | 2.7.8.5 | peg881 | -
rxn08546: glycerol-3-phosphate acyltransferase (C12:0) | Glycerol-3-phosphate + Dodecanoyl-ACP → ACP + 1-dodecanoyl-sn-glycerol 3-phosphate | cytoplasm | 2.3.1.15 | peg1364 and peg1581 | -
rxn08547: glycerol-3-phosphate acyltransferase (C14:0) | Glycerol-3-phosphate + Myristoyl-ACP → ACP + 1-tetradecanoyl-sn-glycerol 3-phosphate | cytoplasm | 2.3.1.15 | peg1364 and peg1581 | -
rxn08548: glycerol-3-phosphate acyltransferase (C14:1) | Glycerol-3-phosphate + Tetradecenoyl-ACP → ACP + 1-tetradec-7-enoyl-sn-glycerol 3-phosphate | cytoplasm | 2.3.1.15 | peg1364 and peg1581 | -
rxn08549: glycerol-3-phosphate acyltransferase (C16:0) | Glycerol-3-phosphate + Palmitoyl-ACP → ACP + 1-hexadecanoyl-sn-glycerol 3-phosphate | cytoplasm | 2.3.1.15 | peg1364 and peg1581 | -
rxn08550: glycerol-3-phosphate acyltransferase (C16:1) | Glycerol-3-phosphate + Hexadecenoyl-ACP → ACP + 1-hexadec-9-enoyl-sn-glycerol 3-phosphate | cytoplasm | 2.3.1.15 | peg1364 and peg1581 | -
rxn08551: glycerol-3-phosphate acyltransferase (C18:0) | Glycerol-3-phosphate + Octadecanoyl-ACP → ACP + 1-octadecanoyl-sn-glycerol 3-phosphate | cytoplasm | 2.3.1.15 | peg1364 and peg1581 | -
rxn08552: glycerol-3-phosphate acyltransferase (C18:1) | Glycerol-3-phosphate + Octadecenoyl-ACP → ACP + 1-octadec-11-enoyl-sn-glycerol 3-phosphate | cytoplasm | 2.3.1.15 | peg1364 and peg1581 | -
rxn10202: palmitoyl-glycerol-3-phosphate O-acyltransferase | Glycerol-3-phosphate + Palmitoyl-CoA → CoA + 1-hexadecanoyl-sn-glycerol 3-phosphate | cytoplasm | 2.3.1.15 | peg1364 and peg1581 | -
rxn10203: myristoyl-glycerol-3-phosphate O-acyltransferase | Glycerol-3-phosphate + Myristoyl-CoA → CoA + 1-tetradecanoyl-sn-glycerol 3-phosphate | cytoplasm | 2.3.1.15 | peg1364 and peg1581 | -
rxn10204: stearoyl-glycerol-3-phosphate O-acyltransferase | Glycerol-3-phosphate + strcoa → CoA + 1-octadecanoyl-sn-glycerol 3-phosphate | cytoplasm | 2.3.1.15 | peg1364 and peg1581 | -
rxn10205: isoheptadecanoyl-glycerol-3-phosphate O-acyltransferase | Glycerol-3-phosphate + fa11coa → CoA + 1-isoheptadecanoyl-sn-glycerol 3-phosphate | cytoplasm | 2.3.1.15 | peg1364 and peg1581 | -
rxn10206: anteisoheptadecanoyl-glycerol-3-phosphate O-acyltransferase | Glycerol-3-phosphate + fa12coa → CoA + 1-anteisoheptadecanoyl-sn-glycerol 3-phosphate | cytoplasm | 2.3.1.15 | peg1364 and peg1581 | -
rxn10207: isotetradecanoyl-glycerol-3-phosphate O-acyltransferase | Glycerol-3-phosphate + fa1coa → CoA + 1-isotetradecanoyl-sn-glycerol 3-phosphate | cytoplasm | 2.3.1.15 | peg1364 and peg1581 | -
rxn10208: isopentadecanoyl-glycerol-3-phosphate O-acyltransferase | Glycerol-3-phosphate + fa3coa → CoA + 1-isopentadecanoyl-sn-glycerol 3-phosphate | cytoplasm | 2.3.1.15 | peg1364 and peg1581 | -
rxn10209: anteisopentadecanoyl-glycerol-3-phosphate O-acyltransferase | Glycerol-3-phosphate + fa4coa → CoA + 1-anteisopentadecanoyl-sn-glycerol 3-phosphate | cytoplasm | 2.3.1.15 | peg1364 and peg1581 | -
rxn10210: isohexadecanoyl-glycerol-3-phosphate O-acyltransferase | Glycerol-3-phosphate + fa6coa → CoA + 1-isohexadecanoyl-sn-glycerol 3-phosphate | cytoplasm | 2.3.1.15 | peg1364 and peg1581 | -
rxn10253: isoheptadecanoyl-Diacylglycerol kinase | ATP + 1,2-Diisoheptadecanoyl-sn-glycerol ⇌ ADP + 1,2-diisoheptadecanoyl-sn-glycerol 3-phosphate | cytoplasm | 2.7.1.107 | peg1481 | -
rxn10220: isoheptadecanoyl-phosphatidate cytidylyltransferase | CTP + 1,2-diisoheptadecanoyl-sn-glycerol 3-phosphate ⇌ PPi + CDP-1,2-diisoheptadecanoylglycerol | cytoplasm | 2.7.7.41 | peg1546 | -
rxn10259: isoheptadecanoyl-CDPdiacylglycerol:sn-glycerol-3-phosphate 3-phosphatidyltransferase | Glycerol-3-phosphate + CDP-1,2-diisoheptadecanoylglycerol ⇌ CMP + Diisoheptadecanoylphosphatidylglycerophosphate | cytoplasm | 2.7.8.5 | peg881 | -
rxn10265: isoheptadecanoyl-Phosphatidylglycerophosphate phosphohydrolase | H2O + Diisoheptadecanoylphosphatidylglycerophosphate → Phosphate + H+ + Diisoheptadecanoylphosphatidylglycerol | cytoplasm | 3.1.3.27 | - | -
rxn10254: anteisoheptadecanoyl-Diacylglycerol kinase | ATP + 1,2-Dianteisoheptadecanoyl-sn-glycerol ⇌ ADP + 1,2-dianteisoheptadecanoyl-sn-glycerol 3-phosphate | cytoplasm | 2.7.1.107 | peg1481 | -
rxn10221: anteisoheptadecanoyl-phosphatidate cytidylyltransferase | CTP + 1,2-dianteisoheptadecanoyl-sn-glycerol 3-phosphate ⇌ PPi + CDP-1,2-dianteisoheptadecanoylglycerol | cytoplasm | 2.7.7.41 | peg1546 | -
rxn10260: anteisoheptadecanoyl-CDPdiacylglycerol:sn-glycerol-3-phosphate 3-phosphatidyltransferase | Glycerol-3-phosphate + CDP-1,2-dianteisoheptadecanoylglycerol ⇌ CMP + Dianteisoheptadecanoylphosphatidylglycerophosphate | cytoplasm | 2.7.8.5 | peg881 | -
rxn10266: anteisoheptadecanoyl-Phosphatidylglycerophosphate phosphohydrolase | H2O + Dianteisoheptadecanoylphosphatidylglycerophosphate → Phosphate + H+ + Dianteisoheptadecanoylphosphatidylglycerol | cytoplasm | 3.1.3.27 | - | -
rxn10255: isotetradecanoyl-Diacylglycerol kinase | ATP + 1,2-Diisotetradecanoyl-sn-glycerol ⇌ ADP + 1,2-diisotetradecanoyl-sn-glycerol 3-phosphate | cytoplasm | 2.7.1.107 | peg1481 | -
rxn10222: isotetradecanoyl-phosphatidate cytidylyltransferase | CTP + 1,2-diisotetradecanoyl-sn-glycerol 3-phosphate ⇌ PPi + CDP-1,2-diisotetradecanoylglycerol | cytoplasm | 2.7.7.41 | peg1546 | -
rxn10261: isotetradecanoyl-CDPdiacylglycerol:sn-glycerol-3-phosphate 3-phosphatidyltransferase | Glycerol-3-phosphate + CDP-1,2-diisotetradecanoylglycerol ⇌ CMP + Diisotetradecanoylphosphatidylglycerophosphate | cytoplasm | 2.7.8.5 | peg881 | -
rxn10256: isopentadecanoyl-Diacylglycerol kinase | ATP + 1,2-Diisopentadecanoyl-sn-glycerol ⇌ ADP + 1,2-diisopentadecanoyl-sn-glycerol 3-phosphate | cytoplasm | 2.7.1.107 | peg1481 | -
rxn10223: isopentadecanoyl-phosphatidate cytidylyltransferase | CTP + 1,2-diisopentadecanoyl-sn-glycerol 3-phosphate ⇌ PPi + CDP-1,2-diisopentadecanoylglycerol | cytoplasm | 2.7.7.41 | peg1546 | -
rxn10262: isopentadecanoyl-CDPdiacylglycerol:sn-glycerol-3-phosphate 3-phosphatidyltransferase | Glycerol-3-phosphate + CDP-1,2-diisopentadecanoylglycerol ⇌ CMP + Diisopentadecanoylphosphatidylglycerophosphate | cytoplasm | 2.7.8.5 | peg881 | -
rxn10257: anteisopentadecanoyl-Diacylglycerol kinase | ATP + 1,2-Dianteisopentadecanoyl-sn-glycerol ⇌ ADP + 1,2-dianteisopentadecanoyl-sn-glycerol 3-phosphate | cytoplasm | 2.7.1.107 | peg1481 | -
rxn10224: anteisopentadecanoyl-phosphatidate cytidylyltransferase | CTP + 1,2-dianteisopentadecanoyl-sn-glycerol 3-phosphate ⇌ PPi + CDP-1,2-dianteisopentadecanoylglycerol | cytoplasm | 2.7.7.41 | peg1546 | -
rxn10263: anteisopentadecanoyl-CDPdiacylglycerol:sn-glycerol-3-phosphate 3-phosphatidyltransferase | Glycerol-3-phosphate + CDP-1,2-dianteisopentadecanoylglycerol ⇌ CMP + Dianteisopentadecanoylphosphatidylglycerophosphate | cytoplasm | 2.7.8.5 | peg881 | -
rxn10258: isohexadecanoyl-Diacylglycerol kinase | ATP + 1,2-Diisohexadecanoyl-sn-glycerol ⇌ ADP + 1,2-diisohexadecanoyl-sn-glycerol 3-phosphate | cytoplasm | 2.7.1.107 | peg1481 | -
rxn10225: isohexadecanoyl-phosphatidate cytidylyltransferase | CTP + 1,2-diisohexadecanoyl-sn-glycerol 3-phosphate ⇌ PPi + CDP-1,2-diisohexadecanoylglycerol | cytoplasm | 2.7.7.41 | peg1546 | -
rxn10264: isohexadecanoyl-CDPdiacylglycerol:sn-glycerol-3-phosphate 3-phosphatidyltransferase | Glycerol-3-phosphate + CDP-1,2-diisohexadecanoylglycerol ⇌ CMP + Diisohexadecanoylphosphatidylglycerophosphate | cytoplasm | 2.7.8.5 | peg881 | -